# Metabolic pathways - Cereibacter sphaeroides KD131 (part 6 of 8)
KEGG pathway rsk01100
Organism: Cereibacter sphaeroides KD131 (Prokaryotes > Bacteria > Alphaproteobacteria > Cereibacter)
Genes are placed on KEGG's reference pathway by orthology. The organism may not use every step.

Further reactions:
  Methylmalonate <=> (R)-Methylmalonyl-CoA. Methylmalonate + CoA + ATP <=> (R)-Methylmalonyl-CoA + AMP + Diphosphate (R03383, EC 6.2.1.-). Catalysed by malonyl-CoA/methylmalonyl-CoA synthetase: RSKD131_2435.
  L-Glutamate <=> L-Glutamine. L-Glutamine + H2O <=> L-Glutamate + Ammonia (R00256, EC 3.5.1.2, 6.3.5.5). Catalysed by carbamoyl-phosphate synthase large subunit: RSKD131_2182; carbamoyl-phosphate synthase small subunit: RSKD131_0185; phosphoribosylformylglycinamidine synthase subunit PurQ / glutaminase: RSKD131_0439.
  L-Glutamate <=> D-Glutamate (R00260, EC 5.1.1.3). Catalysed by glutamate racemase: RSKD131_1267.
  2-Oxoglutarate <=> L-Glutamate. 2 L-Glutamate + NADP+ <=> L-Glutamine + 2-Oxoglutarate + NADPH + H+ (R00114, EC 1.4.1.13). Catalysed by glutamate synthase (NADPH) large chain: RSKD131_2542; glutamate synthase (NADPH) small chain: RSKD131_2545.
  L-Glutamate <=> (S)-1-Pyrroline-5-carboxylate. (S)-1-Pyrroline-5-carboxylate + NAD+ + 2 H2O <=> L-Glutamate + NADH + H+ (R00707, EC 1.2.1.88). Catalysed by RHH-type transcriptional regulator, proline utilization regulon repressor / proline dehydrogenase / delta 1-pyrroline-5-carboxylate dehydrogenase: RSKD131_0476.
  2-Oxoglutarate <=> L-Glutamate. L-Glutamate + NAD+ + H2O <=> 2-Oxoglutarate + Ammonia + NADH + H+ (R00243, EC 1.4.1.3). Catalysed by glutamate dehydrogenase (NAD(P)+): RSKD131_1727.
  Glyoxylate <=> Glycolate. Glycolate + NADP+ <=> Glyoxylate + NADPH + H+ (R00465, EC 1.1.1.79). Catalysed by glyoxylate/hydroxypyruvate reductase: RSKD131_3608.
  (4R)-4-Hydroxy-2-oxoglutarate <=> L-erythro-4-Hydroxyglutamate. L-erythro-4-Hydroxyglutamate + 2-Oxoglutarate <=> (4R)-4-Hydroxy-2-oxoglutarate + L-Glutamate (R05052, EC 2.6.1.1). Catalysed by aspartate aminotransferase: RSKD131_2126, RSKD131_3605.
  L-erythro-4-Hydroxyglutamate <=> L-1-Pyrroline-3-hydroxy-5-carboxylate. L-1-Pyrroline-3-hydroxy-5-carboxylate + NAD+ + 2 H2O <=> L-erythro-4-Hydroxyglutamate + NADH + H+ (R04444, EC 1.2.1.88). Catalysed by RHH-type transcriptional regulator, proline utilization regulon repressor / proline dehydrogenase / delta 1-pyrroline-5-carboxylate dehydrogenase: RSKD131_0476.
  L-erythro-4-Hydroxyglutamate <=> L-1-Pyrroline-3-hydroxy-5-carboxylate. L-1-Pyrroline-3-hydroxy-5-carboxylate + NADP+ + 2 H2O <=> L-erythro-4-Hydroxyglutamate + NADPH + H+ (R04445, EC 1.2.1.88). Catalysed by RHH-type transcriptional regulator, proline utilization regulon repressor / proline dehydrogenase / delta 1-pyrroline-5-carboxylate dehydrogenase: RSKD131_0476.
  L-erythro-4-Hydroxyglutamate <=> L-4-Hydroxyglutamate semialdehyde. L-erythro-4-Hydroxyglutamate + NADH + H+ <=> L-4-Hydroxyglutamate semialdehyde + NAD+ + H2O (R05051, EC 1.2.1.88). Catalysed by RHH-type transcriptional regulator, proline utilization regulon repressor / proline dehydrogenase / delta 1-pyrroline-5-carboxylate dehydrogenase: RSKD131_0476.
  (4R)-4-Hydroxy-2-oxoglutarate <=> L-erythro-4-Hydroxyglutamate. D-Aspartate + (4R)-4-Hydroxy-2-oxoglutarate <=> Oxaloacetate + L-erythro-4-Hydroxyglutamate (R05053, EC 2.6.1.21). Catalysed by D-alanine transaminase: RSKD131_0068, RSKD131_3621.
  Glyoxylate <=> Glycolate. Glycolate + Acceptor <=> Glyoxylate + Reduced acceptor (R00476, EC 1.1.99.14). Catalysed by glycolate dehydrogenase FAD-linked subunit: RSKD131_2413; glycolate dehydrogenase FAD-binding subunit: RSKD131_2412; glycolate dehydrogenase iron-sulfur subunit: RSKD131_2411.
  L-Serine + Glyoxylate <=> Glycine + Hydroxypyruvate. L-Serine + Pyruvate <=> Hydroxypyruvate + L-Alanine (R00585, EC 2.6.1.51). Catalysed by alanine-glyoxylate transaminase / serine-glyoxylate transaminase / serine-pyruvate transaminase: RSKD131_1570.
  Pyridoxine <=> Pyridoxine phosphate. ATP + Pyridoxine <=> ADP + Pyridoxine phosphate (R01909, EC 2.7.1.35). Catalysed by pyridoxine kinase: RSKD131_0231.
  Glycine <=> L-2-Amino-3-oxobutanoic acid. Acetyl-CoA + Glycine <=> CoA + L-2-Amino-3-oxobutanoic acid (R00371, EC 2.3.1.29). Catalysed by glycine C-acetyltransferase: RSKD131_0688.
  Glycine <=> L-Threonine. L-Threonine <=> Glycine + Acetaldehyde (R00751, EC 4.1.2.48). Catalysed by threonine aldolase: RSKD131_0624, RSKD131_2832.
  L-Threonine <=> L-2-Amino-3-oxobutanoic acid. L-Threonine + NAD+ <=> L-2-Amino-3-oxobutanoic acid + NADH + H+ (R01465, EC 1.1.1.103). Catalysed by threonine 3-dehydrogenase: RSKD131_0689.
  Pyruvate <=> (S)-Lactate. (S)-Lactate + 2 Ferricytochrome c <=> Pyruvate + 2 Ferrocytochrome c + 2 H+ (R00196, EC 1.1.2.3). Catalysed by L-lactate dehydrogenase (cytochrome): RSKD131_2196.
  Acetate <=> Acetyl adenylate. ATP + Acetate <=> Diphosphate + Acetyl adenylate (R00316, EC 6.2.1.1). Catalysed by acetyl-CoA synthetase: RSKD131_1919.
  Acetyl adenylate <=> Acetyl-CoA. Acetyl adenylate + CoA <=> AMP + Acetyl-CoA (R00236, EC 6.2.1.1). Catalysed by acetyl-CoA synthetase: RSKD131_1919.
  Acetaldehyde <=> Acetate. Acetaldehyde + NAD+ + H2O <=> Acetate + NADH + H+ (R00710, EC 1.2.1.3). Catalysed by aldehyde dehydrogenase (NAD+): RSKD131_0683, RSKD131_2692, RSKD131_2898, RSKD131_3975.
  alpha-D-Ribose 1,2-cyclic phosphate 5-phosphate <=> D-Ribose 1,5-bisphosphate. alpha-D-Ribose 1,2-cyclic phosphate 5-phosphate + H2O <=> D-Ribose 1,5-bisphosphate (R10205, EC 3.1.4.55). Catalysed by phosphoribosyl 1,2-cyclic phosphate phosphodiesterase: RSKD131_2033.
  Pyruvate <=> (R)-Lactate. (R)-Lactate + 2 Ferricytochrome c <=> Pyruvate + 2 Ferrocytochrome c + 2 H+ (R00197, EC 1.1.2.4). Catalysed by D-lactate dehydrogenase (cytochrome): RSKD131_0430, RSKD131_1518.
  Pyruvate <=> Acetyl-CoA. Pyruvate + CoA + NAD+ <=> Acetyl-CoA + CO2 + NADH + H+ (R00209, EC 1.2.1.104). Catalysed by pyruvate dehydrogenase E1 component subunit alpha: RSKD131_0801; pyruvate dehydrogenase E1 component subunit beta: RSKD131_0800; pyruvate dehydrogenase E1 component: RSKD131_4455; dihydrolipoyl dehydrogenase: RSKD131_1290, RSKD131_2354; pyruvate dehydrogenase E2 component (dihydrolipoyllysine-residue acetyltransferase): RSKD131_0799.
  Pyruvate <=> (R)-Lactate. (R)-Lactate + NAD+ <=> Pyruvate + NADH + H+ (R00704, EC 1.1.1.28). Catalysed by D-lactate dehydrogenase: RSKD131_1738.
  Pyruvate <=> L-Cysteine. L-Cysteine + H2O <=> Hydrogen sulfide + Pyruvate + Ammonia (R00782, EC 4.4.1.13). Catalysed by cysteine-S-conjugate beta-lyase: RSKD131_4231; cysteine-S-conjugate beta-lyase: RSKD131_2244.
  L-Cystine <=> Thiocysteine. L-Cystine + H2O <=> Pyruvate + Ammonia + Thiocysteine (R02408, EC 4.4.1.13). Catalysed by cysteine-S-conjugate beta-lyase: RSKD131_4231; cysteine-S-conjugate beta-lyase: RSKD131_2244.
  L-Cysteate <=> 3-Sulfopyruvate. L-Cysteate + 2-Oxoglutarate <=> 3-Sulfopyruvate + L-Glutamate (R02433, EC 2.6.1.1). Catalysed by aspartate aminotransferase: RSKD131_2126, RSKD131_3605.
  Pyruvate <=> D-Alanine. D-Alanine + 2-Oxoglutarate <=> Pyruvate + D-Glutamate (R01148, EC 2.6.1.21). Catalysed by D-alanine transaminase: RSKD131_0068, RSKD131_3621.
  D-Alanine <=> D-Alanyl-D-alanine. ATP + 2 D-Alanine <=> ADP + Orthophosphate + D-Alanyl-D-alanine (R01150, EC 6.3.2.4). Catalysed by D-alanine-D-alanine ligase: RSKD131_0421.
  Pyruvate <=> D-Alanine. D-Amino acid + Pyruvate <=> 2-Oxo acid + D-Alanine (R01344, EC 2.6.1.21). Catalysed by D-alanine transaminase: RSKD131_0068, RSKD131_3621.
  Pyruvate <=> Mercaptopyruvate. Mercaptopyruvate + Thioredoxin <=> Hydrogen sulfide + Pyruvate + Thioredoxin disulfide (R03105, EC 2.8.1.2). Catalysed by thiosulfate/3-mercaptopyruvate sulfurtransferase: RSKD131_1061, RSKD131_2256.
  3-Sulfinylpyruvate <=> 3-Sulfino-L-alanine. 3-Sulfino-L-alanine + 2-Oxoglutarate <=> 3-Sulfinylpyruvate + L-Glutamate (R02619, EC 2.6.1.1). Catalysed by aspartate aminotransferase: RSKD131_2126, RSKD131_3605.
  L-Cysteine + [Enzyme]-cysteine <=> [Enzyme]-S-sulfanylcysteine. [Enzyme]-cysteine + L-Cysteine <=> [Enzyme]-S-sulfanylcysteine + L-Alanine (R07460, EC 2.8.1.7). Catalysed by cysteine desulfurase: RSKD131_1774, RSKD131_1865.
  Sulfoacetaldehyde <=> Acetyl phosphate. Sulfoacetaldehyde + Orthophosphate <=> Acetyl phosphate + Sulfite (R05651, EC 2.3.3.15). Catalysed by sulfoacetaldehyde acetyltransferase: RSKD131_4409.
  Taurine <=> Sulfoacetaldehyde. Taurine + H2O + 2 Ferricytochrome c <=> Sulfoacetaldehyde + Ammonia + 2 Ferrocytochrome c + 2 H+ (R01685, EC 1.4.2.-). Catalysed by taurine dehydrogenase small subunit: RSKD131_4407; taurine dehydrogenase large subunit: RSKD131_4408.
  Taurine <=> Sulfoacetaldehyde. Taurine + Pyruvate <=> Sulfoacetaldehyde + L-Alanine (R05652, EC 2.6.1.77). Catalysed by taurine-pyruvate aminotransferase: RSKD131_2333.
  Mercaptopyruvate <=> L-Cysteine. L-Cysteine + 2-Oxoglutarate <=> Mercaptopyruvate + Glutamate (R00896, EC 2.6.1.1). Catalysed by aspartate aminotransferase: RSKD131_2126, RSKD131_3605.
  Phosphoenolpyruvate <=> Pyruvate. Nucleoside triphosphate + Pyruvate <=> NDP + Phosphoenolpyruvate (R02320, EC 2.7.1.40). Catalysed by pyruvate kinase: RSKD131_0066, RSKD131_0156.
  Oxaloacetate <=> L-Aspartate. L-Aspartate + H2O + Oxygen <=> Oxaloacetate + Ammonia + Hydrogen peroxide (R00357, EC 1.4.3.16). Catalysed by L-aspartate oxidase: RSKD131_4239.
  Glyoxylate <=> Glycolate. Glycolate + NAD+ <=> Glyoxylate + NADH + H+ (R00717, EC 1.1.1.26). Catalysed by glyoxylate reductase: RSKD131_0635.
  2-Oxoglutarate <=> Succinyl-CoA. 2-Oxoglutarate + CoA + NAD+ <=> Succinyl-CoA + CO2 + NADH + H+ (R08549, EC 1.2.1.105). Catalysed by 2-oxoglutarate dehydrogenase E1 component: RSKD131_2357; dihydrolipoyl dehydrogenase: RSKD131_1290, RSKD131_2354; 2-oxoglutarate dehydrogenase E2 component (dihydrolipoamide succinyltransferase): RSKD131_2356.
  D-Glutamate <=> D-Glutamine. D-Glutamine + H2O <=> D-Glutamate + Ammonia (R01579, EC 3.5.1.2). Catalysed by phosphoribosylformylglycinamidine synthase subunit PurQ / glutaminase: RSKD131_0439.
  Succinate semialdehyde <=> 2,4-Dihydroxyhept-2-enedioate. Succinate semialdehyde + Pyruvate <=> 2,4-Dihydroxyhept-2-enedioate (R01647, EC 4.1.2.52). Catalysed by 4-hydroxy-2-oxoheptanedioate aldolase: RSKD131_3192.
  2-Hydroxy-6-oxoocta-2,4,7-trienoate <=> 3-Vinylcatechol. 3-Vinylcatechol + Oxygen <=> 2-Hydroxy-6-oxoocta-2,4,7-trienoate (R05404, EC 1.13.11.2). Catalysed by catechol 2,3-dioxygenase: RSKD131_0533.
  2-Methylprop-2-enoyl-CoA <=> (S)-3-Hydroxyisobutyryl-CoA. 2-Methylprop-2-enoyl-CoA + H2O <=> (S)-3-Hydroxyisobutyryl-CoA (R04224, EC 4.2.1.17). Catalysed by 3-hydroxyacyl-CoA dehydrogenase / enoyl-CoA hydratase / 3-hydroxybutyryl-CoA epimerase: RSKD131_0512.
  (S)-3-Hydroxyisobutyrate <=> (S)-Methylmalonate semialdehyde. (S)-3-Hydroxyisobutyrate + NAD+ <=> (S)-Methylmalonate semialdehyde + NADH + H+ (R05066, EC 1.1.1.31). Catalysed by 3-hydroxyisobutyrate dehydrogenase: RSKD131_1492, RSKD131_3346.
  (S)-Methylmalonate semialdehyde <=> Propanoyl-CoA. (S)-Methylmalonate semialdehyde + CoA + NAD+ <=> Propanoyl-CoA + CO2 + NADH + H+ (R00935, EC 1.2.1.27). Catalysed by malonate-semialdehyde dehydrogenase (acetylating) / methylmalonate-semialdehyde dehydrogenase: RSKD131_1285, RSKD131_3871.
  (S)-Methylmalonate semialdehyde <=> Methylmalonate. (S)-Methylmalonate semialdehyde + NAD+ + H2O <=> Methylmalonate + NADH + H+ (R03869, EC 1.2.1.3). Catalysed by aldehyde dehydrogenase (NAD+): RSKD131_0683, RSKD131_2692, RSKD131_2898, RSKD131_3975.
  Phosphatidylcholine <=> Phosphatidate. Phosphatidylcholine + H2O <=> Phosphatidate + Choline (R01310, EC 3.1.4.4). Catalysed by phospholipase D1/2: RSKD131_1430.
  D-Phenylalanine <=> Phenylpyruvate. D-Phenylalanine + H2O + Quinone <=> Phenylpyruvate + Ammonia + Hydroquinone (R01374, EC 1.4.5.1). Catalysed by D-amino-acid dehydrogenase: RSKD131_3292.
  D-Phenylalanine <=> Phenylpyruvate. D-Phenylalanine + 2-Oxoglutarate <=> Phenylpyruvate + D-Glutamate (R01582, EC 2.6.1.21). Catalysed by D-alanine transaminase: RSKD131_0068, RSKD131_3621.
  2-Phenylacetamide <=> Phenylacetic acid. 2-Phenylacetamide + H2O <=> Phenylacetic acid + Ammonia (R02540, EC 3.5.1.4). Catalysed by amidase: RSKD131_0716.
  3-Fumarylpyruvate <=> Fumarate + Pyruvate. 3-Fumarylpyruvate + H2O <=> Fumarate + Pyruvate (R01085, EC 3.7.1.20). Catalysed by fumarylpyruvate hydrolase: RSKD131_2959, RSKD131_3344.
  Mandelonitrile <=> Prunasin. Prunasin + H2O <=> Mandelonitrile + D-Glucose (R02558, EC 3.2.1.21). Catalysed by beta-glucosidase: RSKD131_1190.
  Prunasin <=> Amygdalin. Prunasin + D-Glucose <=> Amygdalin + H2O (R02985, EC 3.2.1.21). Catalysed by beta-glucosidase: RSKD131_1190.
  Quercetin <=> Isoquercitrin. Isoquercitrin + H2O <=> Quercetin + beta-D-Glucose (R13065, EC 3.2.1.21). Catalysed by beta-glucosidase: RSKD131_1190.
  Ferulate <=> Feruloyl-CoA. Ferulate + CoA + ATP <=> Feruloyl-CoA + Products of ATP breakdown (R05744, EC 6.2.1.34). Catalysed by trans-feruloyl-CoA synthase: RSKD131_4304.
  Itaconate <=> Itaconyl-CoA. ATP + Itaconate + CoA <=> ADP + Orthophosphate + Itaconyl-CoA (R02404, EC 6.2.1.5). Catalysed by succinyl-CoA synthetase alpha subunit: RSKD131_2358; succinyl-CoA synthetase beta subunit: RSKD131_2359.
  2-Deoxy-5-keto-D-gluconic acid 6-phosphate <=> 2-Deoxy-5-keto-D-gluconic acid. 2-Deoxy-5-keto-D-gluconic acid + ATP <=> 2-Deoxy-5-keto-D-gluconic acid 6-phosphate + ADP (R05661, EC 2.7.1.92). Catalysed by 5-dehydro-2-deoxygluconokinase: RSKD131_4195.
  D-Ribulose 5-phosphate <=> D-Ribulose. ATP + D-Ribulose <=> ADP + D-Ribulose 5-phosphate (R01526, EC 2.7.1.47). Catalysed by D-ribulokinase: RSKD131_3940.
  D-Ribulose <=> Ribitol. Ribitol + NAD+ <=> D-Ribulose + NADH + H+ (R01895, EC 1.1.1.56). Catalysed by ribitol 2-dehydrogenase: RSKD131_3939.
  GTP <=> GMP. GTP + H2O <=> GMP + Diphosphate (R00426, EC 3.6.1.9). Catalysed by nucleoside triphosphate diphosphatase: RSKD131_1229.
  GTP <=> Guanosine 3'-diphosphate 5'-triphosphate. ATP + GTP <=> AMP + Guanosine 3'-diphosphate 5'-triphosphate (R00429, EC 2.7.6.5). Catalysed by GTP diphosphokinase / guanosine-3',5'-bis(diphosphate) 3'-diphosphatase: RSKD131_3070.
  Guanosine 3'-diphosphate 5'-triphosphate <=> Guanosine 3',5'-bis(diphosphate). Guanosine 3'-diphosphate 5'-triphosphate + H2O <=> Guanosine 3',5'-bis(diphosphate) + Orthophosphate (R03409, EC 3.6.1.11, 3.6.1.40). Catalysed by exopolyphosphatase / guanosine-5'-triphosphate,3'-diphosphate pyrophosphatase: RSKD131_1077, RSKD131_2144.
  Guanosine 3',5'-bis(diphosphate) <=> GDP. Guanosine 3',5'-bis(diphosphate) + H2O <=> GDP + Diphosphate (R00336, EC 3.1.7.2). Catalysed by GTP diphosphokinase / guanosine-3',5'-bis(diphosphate) 3'-diphosphatase: RSKD131_3070.
  GDP <=> GTP. GTP + Pyruvate <=> GDP + Phosphoenolpyruvate (R00430, EC 2.7.1.40). Catalysed by pyruvate kinase: RSKD131_0066, RSKD131_0156.
  Guanine <=> GMP. GMP + Diphosphate <=> Guanine + 5-Phospho-alpha-D-ribose 1-diphosphate (R01229, EC 2.4.2.22, 2.4.2.8). Catalysed by hypoxanthine phosphoribosyltransferase: RSKD131_1092; xanthine phosphoribosyltransferase: RSKD131_0668.
  Xanthine <=> Xanthosine 5'-phosphate. Xanthosine 5'-phosphate + Diphosphate <=> Xanthine + 5-Phospho-alpha-D-ribose 1-diphosphate (R02142, EC 2.4.2.22, 2.4.2.8). Catalysed by hypoxanthine phosphoribosyltransferase: RSKD131_1092; xanthine phosphoribosyltransferase: RSKD131_0668.
  Xanthosine 5'-phosphate <=> Xanthosine. Xanthosine 5'-phosphate + H2O <=> Xanthosine + Orthophosphate (R02719, EC 3.1.3.5). Catalysed by 5'/3'-nucleotidase: RSKD131_0859; 5'-nucleotidase / UDP-sugar diphosphatase: RSKD131_2346.
  Xanthosine <=> Xanthine. Xanthosine + Orthophosphate <=> Xanthine + alpha-D-Ribose 1-phosphate (R02297, EC 2.4.2.1). Catalysed by purine-nucleoside phosphorylase: RSKD131_0523.
  dGTP <=> dGMP. dGTP + H2O <=> dGMP + Diphosphate (R01855, EC 3.6.1.-). Catalysed by XTP/dITP diphosphohydrolase: RSKD131_2620.
  dGTP <=> Deoxyguanosine. dGTP + H2O <=> Deoxyguanosine + Triphosphate (R01856, EC 3.1.5.1). Catalysed by dGTPase: RSKD131_0973.
  Deoxyguanosine <=> dGMP. dGMP + H2O <=> Deoxyguanosine + Orthophosphate (R01968, EC 3.1.3.5, 3.1.3.89). Catalysed by 5'/3'-nucleotidase: RSKD131_0859; 5'-nucleotidase: RSKD131_2910; 5'-nucleotidase / UDP-sugar diphosphatase: RSKD131_2346.
  Deoxyguanosine <=> Guanine. Deoxyguanosine + Orthophosphate <=> Guanine + 2-Deoxy-D-ribose 1-phosphate (R01969, EC 2.4.2.1). Catalysed by purine-nucleoside phosphorylase: RSKD131_0523.
  Dihydrofolate <=> Folate. Dihydrofolate + NAD+ <=> Folate + NADH + H+ (R02235, EC 1.5.1.3). Catalysed by dihydrofolate reductase: RSKD131_1718.
  Folate <=> Tetrahydrofolate. Tetrahydrofolate + 2 NAD+ <=> Folate + 2 NADH + 2 H+ (R00937, EC 1.5.1.3). Catalysed by dihydrofolate reductase: RSKD131_1718.
  Tetrahydrofolate <=> 10-Formyltetrahydrofolate. 10-Formyltetrahydrofolate + H2O <=> Formate + Tetrahydrofolate (R00944, EC 3.5.1.10). Catalysed by formyltetrahydrofolate deformylase: RSKD131_2334.
  Folinic acid <=> 5,10-Methenyltetrahydrofolate. ATP + Folinic acid + H+ <=> ADP + Orthophosphate + 5,10-Methenyltetrahydrofolate (R02301, EC 6.3.3.2). Catalysed by 5-formyltetrahydrofolate cyclo-ligase: RSKD131_0207.
  Tetrahydrofolate <=> 10-Formyltetrahydrofolate. L-Methionyl-tRNA + 10-Formyltetrahydrofolate <=> Tetrahydrofolate + N-Formylmethionyl-tRNA (R03940, EC 2.1.2.9). Catalysed by methionyl-tRNA formyltransferase: RSKD131_2248.
  Tetrahydrofolate <=> 5,10-Methenyltetrahydrofolate. 5'-Phosphoribosylglycinamide + 5,10-Methenyltetrahydrofolate + H2O <=> 5'-Phosphoribosyl-N-formylglycinamide + Tetrahydrofolate (R04326, EC 2.1.2.2). Catalysed by phosphoribosylglycinamide formyltransferase 1: RSKD131_0269.
  Folate <=> Tetrahydrofolate. Tetrahydrofolate + 2 NADP+ <=> Folate + 2 NADPH + 2 H+ (R00940, EC 1.5.1.3). Catalysed by dihydrofolate reductase: RSKD131_1718.
  Dihydrofolate <=> Folate. Dihydrofolate + NADP+ <=> Folate + NADPH + H+ (R02236, EC 1.5.1.3). Catalysed by dihydrofolate reductase: RSKD131_1718.
  L-Methionine <=> Methanethiol. O-Acetyl-L-homoserine + Methanethiol <=> L-Methionine + Acetate (R00651, EC 2.5.1.49). Catalysed by O-acetylhomoserine (thiol)-lyase: RSKD131_0746.
  Thiosulfate <=> Sulfite. Thiosulfate + Cyanide ion <=> Sulfite + Thiocyanate (R01931, EC 2.8.1.1). Catalysed by thiosulfate/3-mercaptopyruvate sulfurtransferase: RSKD131_1061, RSKD131_2256.
  AMP <=> Adenine. AMP + H2O <=> Adenine + D-Ribose 5-phosphate (R00182, EC 3.2.2.4). Catalysed by AMP nucleosidase: RSKD131_2785.
  Adenosine <=> Adenine. Adenosine + Orthophosphate <=> Adenine + alpha-D-Ribose 1-phosphate (R01561, EC 2.4.2.1). Catalysed by purine-nucleoside phosphorylase: RSKD131_0523; purine-nucleoside/S-methyl-5'-thioadenosine phosphorylase / adenosine deaminase: RSKD131_2976.
  AMP <=> Adenine. AMP + Diphosphate <=> Adenine + 5-Phospho-alpha-D-ribose 1-diphosphate (R00190, EC 2.4.2.7). Catalysed by adenine phosphoribosyltransferase: RSKD131_0143.
  ATP <=> AMP. ATP + H2O <=> AMP + Diphosphate (R00087, EC 3.6.1.9). Catalysed by nucleoside triphosphate diphosphatase: RSKD131_1229.
  dATP <=> dADP. dATP + Pyruvate <=> dADP + Phosphoenolpyruvate (R01138, EC 2.7.1.40). Catalysed by pyruvate kinase: RSKD131_0066, RSKD131_0156.
  dADP <=> dAMP. ATP + dAMP <=> ADP + dADP (R01547, EC 2.7.4.3). Catalysed by adenylate kinase: RSKD131_0035, RSKD131_1918.
  dAMP <=> Deoxyadenosine. dAMP + H2O <=> Deoxyadenosine + Orthophosphate (R02088, EC 3.1.3.5, 3.1.3.89). Catalysed by 5'/3'-nucleotidase: RSKD131_0859; 5'-nucleotidase: RSKD131_2910; 5'-nucleotidase / UDP-sugar diphosphatase: RSKD131_2346.
  Deoxyadenosine <=> Deoxyinosine. Deoxyadenosine + H2O <=> Deoxyinosine + Ammonia (R02556, EC 3.5.4.4). Catalysed by adenosine deaminase: RSKD131_2997.
  Deoxyadenosine <=> Adenine. Deoxyadenosine + Orthophosphate <=> Adenine + 2-Deoxy-D-ribose 1-phosphate (R02557, EC 2.4.2.1). Catalysed by purine-nucleoside phosphorylase: RSKD131_0523.
  L-Methionine <=> L-Methionine S-oxide. L-Methionine + Thioredoxin disulfide + H2O <=> L-Methionine S-oxide + Thioredoxin (R02025, EC 1.8.4.14). Catalysed by L-methionine (R)-S-oxide reductase: RSKD131_2894.
  Cob(I)yrinate a,c diamide <=> Adenosyl cobyrinate a,c diamide. Cob(I)yrinate a,c diamide + ATP <=> Adenosyl cobyrinate a,c diamide + Triphosphate (R05220, EC 2.5.1.17). Catalysed by cob(I)alamin adenosyltransferase: RSKD131_3093, RSKD131_3119; cob(I)alamin adenosyltransferase: RSKD131_1130.
  Phytyl diphosphate <=> Geranylgeranyl diphosphate. Geranylgeranyl diphosphate + 3 H+ + 3 NADPH <=> Phytyl diphosphate + 3 NADP+ (R02063, EC 1.3.1.83). Catalysed by geranylgeranyl diphosphate/geranylgeranyl-bacteriochlorophyllide a reductase: RSKD131_1603.
  1-(5'-Phosphoribosyl)-5-amino-4-imidazolecarboxamide <=> 5-Amino-4-imidazolecarboxyamide. 1-(5'-Phosphoribosyl)-5-amino-4-imidazolecarboxamide + Diphosphate <=> 5-Amino-4-imidazolecarboxyamide + 5-Phospho-alpha-D-ribose 1-diphosphate (R04378, EC 2.4.2.7). Catalysed by adenine phosphoribosyltransferase: RSKD131_0143.
  Hypoxanthine <=> Adenine. Adenine + H2O <=> Hypoxanthine + Ammonia (R01244, EC 3.5.4.2). Catalysed by adenine deaminase: RSKD131_2377.
  Hypoxanthine <=> Deoxyinosine. Deoxyinosine + Orthophosphate <=> Hypoxanthine + 2-Deoxy-D-ribose 1-phosphate (R02748, EC 2.4.2.1). Catalysed by purine-nucleoside phosphorylase: RSKD131_0523.
  IMP <=> Hypoxanthine. IMP + Diphosphate <=> Hypoxanthine + 5-Phospho-alpha-D-ribose 1-diphosphate (R01132, EC 2.4.2.8). Catalysed by hypoxanthine phosphoribosyltransferase: RSKD131_1092.
  all-trans-Neurosporene <=> Chloroxanthin. all-trans-Neurosporene + H2O <=> Chloroxanthin (R07532, EC 4.2.1.131). Catalysed by carotenoid 1,2-hydratase: RSKD131_1594.
  Chloroxanthin <=> 3,4-Dihydrospheroidene. Chloroxanthin + S-Adenosyl-L-methionine <=> 3,4-Dihydrospheroidene + S-Adenosyl-L-homocysteine (R07533, EC 2.1.1.210). Catalysed by demethylspheroidene O-methyltransferase: RSKD131_1591.
  Chloroxanthin <=> Demethylspheroidene (R07534, EC 1.3.99.27). Catalysed by 1-hydroxycarotenoid 3,4-desaturase: RSKD131_1593.
  Demethylspheroidene <=> Spheroidene. Demethylspheroidene + S-Adenosyl-L-methionine <=> Spheroidene + S-Adenosyl-L-homocysteine (R07535, EC 2.1.1.210). Catalysed by demethylspheroidene O-methyltransferase: RSKD131_1591.
  Spheroidene <=> Hydroxyspheroidene. Spheroidene + H2O <=> Hydroxyspheroidene (R07536, EC 4.2.1.131). Catalysed by carotenoid 1,2-hydratase: RSKD131_1594.
  Hydroxyspheroidene <=> Hydroxyspheroidenone. Hydroxyspheroidene + 2 Oxygen + 4 Reduced ferredoxin + 4 H+ <=> Hydroxyspheroidenone + 3 H2O + 4 Oxidized ferredoxin (R07538, EC 1.14.15.9). Catalysed by spheroidene monooxygenase: RSKD131_1598.
  Spheroidene <=> Spheroidenone. Spheroidene + 2 Oxygen + 4 Reduced ferredoxin + 4 H+ <=> Spheroidenone + 3 H2O + 4 Oxidized ferredoxin (R07537, EC 1.14.15.9). Catalysed by spheroidene monooxygenase: RSKD131_1598.
  Spheroidenone <=> Hydroxyspheroidenone. Spheroidenone + H2O <=> Hydroxyspheroidenone (R07539, EC 4.2.1.131). Catalysed by carotenoid 1,2-hydratase: RSKD131_1594.
  Dimethylallyl diphosphate <=> tRNA containing 6-isopentenyladenosine. Dimethylallyl diphosphate + tRNA adenine <=> Diphosphate + tRNA containing 6-isopentenyladenosine (R01122, EC 2.5.1.75). Catalysed by tRNA dimethylallyltransferase: RSKD131_1020.
  3-Methyl-2-oxobutanoic acid <=> [Dihydrolipoyllysine-residue (2-methylpropanoyl)transferase] S-(2-methylpropanoyl)dihydrolipoyllysine. 3-Methyl-2-oxobutanoic acid + Enzyme N6-(lipoyl)lysine <=> [Dihydrolipoyllysine-residue (2-methylpropanoyl)transferase] S-(2-methylpropanoyl)dihydrolipoyllysine + CO2 (R01701, EC 1.2.4.4). Catalysed by 2-oxoisovalerate dehydrogenase E1 component: RSKD131_2694.
  2-Oxobutanoate <=> 2-(alpha-Hydroxypropyl)thiamine diphosphate. 2-Oxobutanoate + Thiamin diphosphate <=> 2-(alpha-Hydroxypropyl)thiamine diphosphate + CO2 (R10996, EC 1.2.4.4). Catalysed by 2-oxoisovalerate dehydrogenase E1 component: RSKD131_2694.
  2-(alpha-Hydroxypropyl)thiamine diphosphate <=> Enzyme N6-(S-propyldihydrolipoyl)lysine. 2-(alpha-Hydroxypropyl)thiamine diphosphate + Enzyme N6-(lipoyl)lysine <=> Enzyme N6-(S-propyldihydrolipoyl)lysine + Thiamin diphosphate (R10997, EC 1.2.4.4). Catalysed by 2-oxoisovalerate dehydrogenase E1 component: RSKD131_2694.
  (S)-3-Methyl-2-oxopentanoic acid <=> [Dihydrolipoyllysine-residue (2-methylpropanoyl)transferase] S-(2-methylbutanoyl)dihydrolipoyllysine. (S)-3-Methyl-2-oxopentanoic acid + Enzyme N6-(lipoyl)lysine <=> [Dihydrolipoyllysine-residue (2-methylpropanoyl)transferase] S-(2-methylbutanoyl)dihydrolipoyllysine + CO2 (R04225, EC 1.2.4.4). Catalysed by 2-oxoisovalerate dehydrogenase E1 component: RSKD131_2694.
  alpha-D-Glucose <=> D-Fructose (R00878, EC 5.3.1.5). Catalysed by xylose isomerase: RSKD131_2573.
  D-Fructose <=> D-Fructose 6-phosphate. ATP + D-Fructose <=> ADP + D-Fructose 6-phosphate (R00760, EC 2.7.1.4). Catalysed by fructokinase: RSKD131_0575.
  D-Fructose 1-phosphate <=> Glycerone phosphate. D-Fructose 1-phosphate <=> Glycerone phosphate + D-Glyceraldehyde (R02568, EC 4.1.2.13). Catalysed by fructose-bisphosphate aldolase, class II: RSKD131_2682, RSKD131_3445; fructose-bisphosphate aldolase, class I: RSKD131_0803.
  D-Fructose 1-phosphate <=> D-Fructose 1,6-bisphosphate. ATP + D-Fructose 1-phosphate <=> ADP + D-Fructose 1,6-bisphosphate (R13203, EC 2.7.1.56). Catalysed by 1-phosphofructokinase: RSKD131_0090.
  D-Mannose <=> D-Mannose 6-phosphate. Protein N(pi)-phospho-L-histidine + D-Mannose <=> Protein histidine + D-Mannose 6-phosphate (R02630, EC 2.7.1.191). Catalysed by mannose PTS system EIIA component: RSKD131_3086.
  D-Fructose <=> D-Fructose 1-phosphate. Protein N(pi)-phospho-L-histidine + D-Fructose <=> Protein histidine + D-Fructose 1-phosphate (R03232, EC 2.7.1.202). Catalysed by fructose PTS system EIIBC or EIIC component: RSKD131_0091.
  alpha-D-Glucose <=> beta-D-Glucose (R01602, EC 5.1.3.3). Catalysed by aldose 1-epimerase: RSKD131_3739.
  beta-D-Glucose <=> beta-D-Glucose 6-phosphate. ATP + beta-D-Glucose <=> ADP + beta-D-Glucose 6-phosphate (R01600, EC 2.7.1.2). Catalysed by glucokinase: RSKD131_1191.
  CTP <=> CMP. CTP + H2O <=> CMP + Diphosphate (R00515, EC 3.6.1.9, 3.6.1.-). Catalysed by nucleoside triphosphate diphosphatase: RSKD131_1229; nucleoside triphosphate pyrophosphatase: RSKD131_1979, RSKD131_2631.
  CMP <=> Cytidine. CMP + H2O <=> Cytidine + Orthophosphate (R00511, EC 3.1.3.5). Catalysed by 5'/3'-nucleotidase: RSKD131_0859; 5'-nucleotidase / UDP-sugar diphosphatase: RSKD131_2346.
  Cytidine <=> Uridine. Cytidine + H2O <=> Uridine + Ammonia (R01878, EC 3.5.4.5). Catalysed by cytidine deaminase: RSKD131_2994.
  Uracil <=> Cytosine. Cytosine + H2O <=> Uracil + Ammonia (R00974, EC 3.5.4.1). Catalysed by cytosine/creatinine deaminase: RSKD131_1670.
  Uracil <=> Pseudouridine 5'-phosphate. Uracil + D-Ribose 5-phosphate <=> Pseudouridine 5'-phosphate + H2O (R01055, EC 4.2.1.70). Catalysed by pseudouridylate synthase: RSKD131_1099.
  CDP <=> CMP. ATP + CMP <=> ADP + CDP (R00512, EC 2.7.4.25). Catalysed by CMP/dCMP kinase: RSKD131_3762.
  dCTP <=> dUTP. dCTP + H2O <=> dUTP + Ammonia (R02325, EC 3.5.4.13). Catalysed by dCTP deaminase: RSKD131_0921.
  dUDP <=> dUMP. ATP + dUMP <=> ADP + dUDP (R02098, EC 2.7.4.9). Catalysed by dTMP kinase: RSKD131_1888.
  L-Lysine <=> (3S)-3,6-Diaminohexanoate (R00461, EC 5.4.3.2). Catalysed by lysine 2,3-aminomutase: RSKD131_3407.
  D-Lysine <=> 6-Amino-2-oxohexanoate. D-Lysine + 2-Oxo acid <=> 6-Amino-2-oxohexanoate + D-Amino acid (R02851, EC 2.6.1.21). Catalysed by D-alanine transaminase: RSKD131_0068, RSKD131_3621.
  L-Serine <=> Dehydroalanine. L-Serine <=> Dehydroalanine + H2O (R00590, EC 4.3.1.17). Catalysed by L-serine dehydratase: RSKD131_1690.
  L-Serine <=> 5,10-Methylenetetrahydromethanopterin. L-Serine + 5,6,7,8-Tetrahydromethanopterin <=> 5,10-Methylenetetrahydromethanopterin + Glycine + H2O (R09099, EC 2.1.2.1). Catalysed by glycine hydroxymethyltransferase: RSKD131_2189.
  N-Acetyl-D-glucosamine <=> N-Acetyl-alpha-D-glucosamine 1-phosphate. N-Acetyl-D-glucosamine + ATP <=> N-Acetyl-alpha-D-glucosamine 1-phosphate + ADP (R08968, EC 2.7.1.162, 2.7.1.-). Catalysed by N-acetylmuramate 1-kinase: RSKD131_2917.
  Chitobiose <=> N-Acetyl-D-glucosamine. Chitobiose + H2O <=> 2 N-Acetyl-D-glucosamine (R00022, EC 3.2.1.52). Catalysed by beta-N-acetylhexosaminidase: RSKD131_1260.
  Uroporphyrinogen I <=> Coproporphyrinogen I. Uroporphyrinogen I <=> Coproporphyrinogen I + 4 CO2 (R04972, EC 4.1.1.37). Catalysed by uroporphyrinogen decarboxylase: RSKD131_2038.
  Protoporphyrin <=> Magnesium protoporphyrin. ATP + Protoporphyrin + Magnesium cation + H2O <=> ADP + Orthophosphate + Magnesium protoporphyrin + 2 H+ (R03877, EC 6.6.1.1). Catalysed by magnesium chelatase subunit H: RSKD131_1613; magnesium chelatase subunit D: RSKD131_1600; magnesium chelatase subunit I: RSKD131_1599.
  Magnesium protoporphyrin <=> Magnesium protoporphyrin monomethyl ester. S-Adenosyl-L-methionine + Magnesium protoporphyrin <=> S-Adenosyl-L-homocysteine + Magnesium protoporphyrin monomethyl ester (R04237, EC 2.1.1.11). Catalysed by magnesium-protoporphyrin O-methyltransferase: RSKD131_1615.
  Links NADPH + Magnesium protoporphyrin monomethyl ester and NADP+ + Divinylprotochlorophyllide. Magnesium protoporphyrin monomethyl ester + 3 NADPH + 3 H+ + 3 Oxygen <=> Divinylprotochlorophyllide + 3 NADP+ + 5 H2O (R10068, EC 1.14.13.81). Catalysed by magnesium-protoporphyrin IX monomethyl ester (oxidative) cyclase: RSKD131_1621.
  Divinylprotochlorophyllide <=> Protochlorophyllide. Divinylprotochlorophyllide + 2 H+ <=> Protochlorophyllide (R06271). Catalysed by divinyl protochlorophyllide a 8-vinyl-reductase: RSKD131_1606.
  Chlorophyllide <=> Chlorophyll a. Chlorophyllide + Phytyl diphosphate <=> Chlorophyll a + Diphosphate (R06284, EC 2.5.1.62). Catalysed by chlorophyll/bacteriochlorophyll a synthase: RSKD131_1605.
  Protochlorophyllide <=> Chlorophyllide. Chlorophyllide + Oxidized ferredoxin + 2 ADP + 2 Orthophosphate <=> Protochlorophyllide + Reduced ferredoxin + 2 ATP + 2 H2O (R06282, EC 1.3.7.7). Catalysed by light-independent protochlorophyllide reductase subunit L: RSKD131_1614; light-independent protochlorophyllide reductase subunit N: RSKD131_1611; light-independent protochlorophyllide reductase subunit B: RSKD131_1612.
  Heme <=> Heme O. Heme + H2O + trans,trans-Farnesyl diphosphate <=> Heme O + Diphosphate (R07411, EC 2.5.1.141). Catalysed by heme o synthase: RSKD131_0133.
  Heme O <=> Heme A. Heme O + H2O + 2 Acceptor <=> Heme A + 2 Reduced acceptor (R07412, EC 1.17.99.9). Catalysed by heme a synthase: RSKD131_3157.
  Hydroxyproline <=> L-1-Pyrroline-3-hydroxy-5-carboxylate. Hydroxyproline + NAD+ <=> L-1-Pyrroline-3-hydroxy-5-carboxylate + NADH + H+ (R03291, EC 1.5.1.2). Catalysed by pyrroline-5-carboxylate reductase: RSKD131_3527, RSKD131_4438.
  Hydroxyproline <=> L-1-Pyrroline-3-hydroxy-5-carboxylate. Hydroxyproline + NADP+ <=> L-1-Pyrroline-3-hydroxy-5-carboxylate + NADPH + H+ (R03293, EC 1.5.1.2). Catalysed by pyrroline-5-carboxylate reductase: RSKD131_3527, RSKD131_4438.
  L-Proline <=> D-Proline (R01255, EC 5.1.1.4). Catalysed by proline racemase: RSKD131_3687.
  alpha-D-Ribose 1-phosphate <=> D-Ribose 5-phosphate (R01057, EC 5.4.2.2, 5.4.2.7). Catalysed by phosphoglucomutase: RSKD131_1199; phosphopentomutase: RSKD131_2996.
